A KEGG organism pathway
Organism: Brucella abortus bv. 6 870 (Prokaryotes > Bacteria > Alphaproteobacteria > Brucella)
Projected from a reference pathway through KEGG orthologs, so not all of it need apply to this organism.

Genes
DO74_441: linear amide C-N hydrolase, choloylglycine hydrolase family protein [K01442; EC 3.5.1.24]
DO74_303: short chain dehydrogenase family protein [K00076; EC 1.1.1.159]
hdhA (DO74_304): 7-alpha-hydroxysteroid dehydrogenase [K00076; EC 1.1.1.159]

This pathway is Secondary bile acid biosynthesis - Brucella abortus bv. 6 870.
KEGG pathway babr00121
Class: Metabolism > Lipid metabolism

The secondary bile acids are derived from the primary bile acids by the enzymatic action of intestinal bacteria through the process of deconjugation and dehydroxylation. The secondary bile acids in humans include deoxycholic acid and lithocholic acid, formed from the 7alpha-dehydroxylation of cholic acid and chenodeoxycholic acid, respectively.
